One subsystem of reduced_model_S8 (LewisLabUCSD/iCHO3K), a genome-scale metabolic model of an organism or community that the file does not name: 223 reactions.

Boundary reactions, extracellular space, both ways: cholesteryl docosahexanoate, cholesterol-ester (22:6, delta 4,7,10,13,16,19); 11-deoxycortisol; 11-deoxycorticosterone; 17alpha-hydroxypregnenolone; 1-alpha,25-dihydroxyvitamin d3; 3,4-dihydroxyphenylethanol; 7-ketolithocholate; 5alpha-pregnane-3,20-dione; 2-methoxyestrone; 2-methoxyestradiol-17beta; 17alpha-hydroxypregnenolone sulfate; 11-Dehydro-thromboxane B2; 5alpha-androstane-3alpha,17beta-diol; allopregnanolone; 7,8-dihydrobiopterin; 5,15-dihete; dopamine-3-o-glucuronide; dopamine-4-o-glucuronide; 16alpha-hydroxydehydroepiandrosterone; 5-s-cysteinylglycine dopa; glutarate; ldl (low-density lipoprotein); ldl-remnant (low-density lipoprotein); homovanillate; n-acetylneuraminate; n-acetylneuraminosyl-d-galactosyl-n-acetyl-d-galactosaminyl-(n-acetylneuraminosyl)-d-galactosyl-d-glucosylceramide dianion; gd2; gibberellin a1(1-); keto-phenylpyruvate; pregnenolone; 5beta-cholestane-3alpha,7alpha,26-triol; 10-formyltetrahydrofolate; 10-formyltetrahydrofolate-[glu](7); 15-keto-prostaglandin f2a; 1 methylnicotinamide c7h9n2o; 2 hydroxybutyrate c4h7o3; 2-hydroxyphenylacetate; 3,4-dihydroxyphenylethyleneglycol; 3,4-dihydroxy-l-phenylalanine; L-Dopa; 3',5'-cyclic gmp; 3-methylimidazoleacetic acid; 4-aminobutanoate; 4-aminobutanal; 4hdebrisoquine c; trans 4 hydroxy l proline c5h9no3; 4-methylpentanal; 4mtolbutamide c; 5-formyltetrahydrofolate; 5-methyltetrahydrofolate; heptaglutamyl folate (dhf); heptaglutamyl folate (thf); Acetone; n-acetyl-d-glucosamine; 1-alkyl 2-lysoglycerol 3-phosphocholine; d-alanyl-d-alanine; aldstrn c; antipyrene c; aquacob(iii)alamin; l-arabinose; l-argininium(1+); d-aspartate(1-); (r)-3-hydroxybutanoate; bilirubin beta-diglucuronide; biocyt c; biotin; beta-tocopherol; (5z,9e,14z)-(8xi,11r,12s)-11,12-epoxy-8-hydroxyicosa-5,9,14-trienoate; camp c10h11n5o6p; alloxan; alpha-Cehc; gama-carboxyethyl-hydroxychroman; spermine dialdehyde; spermidine dialdehyde; hypochlorous acid; alpha-cehc-glucuronide; gama-cehc-glucuronide; chloride; cmp c9h12n3o8p; carbon monoxide; coumarin; 2h-1-benzopyran-2-one; coproporphyrinogen i; creatine cytosol; cervonic acid, c22:6 n-3; chondroitin sulfate e (galnac4,6dis-glca) proteoglycan; hydrogen cyanide; debrisoquine c; dgmp c10h12n5o7p; dgtp c10h12n5o13p3; dihydroxyacetone; dihydroxyacetone phosphate; 7,8-dihydrofolate; digalactosylceramidesulfate; dmantipyrine c; 2,6 dimethylheptanoyl carnitine; ebastine c; hydroxylated ebastine; 17beta-estradiol 3-glucosiduronic acid; ethanol; fmn c17h19n4o9p; iv3-a-neuac,iii3-a-fuc-nlc4cer; iv3-a-neu5ac,iii4-a-fuc-lc4cer; (gal)4 (glc)1 (glcnac)3 (lfuc)3 (cer)1 (13 - 14); gal-glcnac-gal globoside; (gal)4 (glc)1 (glcnac)2 (lfuc)1 (cer)1 (14); galactitol; d-glucosamine; d-glucuronate; gamma-glutamyl-beta-cyanoalanine; glycine betaine; (s)-glycerate; glycylglycine c4h8n2o3; glycylleucine; glycylproline; glycylsarcosine; oxidized glutathione; gtp c10h12n5o14p3; guanine; apoa1; chitobiose; 3-keto-beta-d-galactose; lactose-6p; galactosylglycerol; 3-ketolactose; uroporphyrinogen i(8-); gamma-glutamyl-3-aminopropiononitrile; gm4-pool; gm2-pool; gm1-pool; ursodeoxycholate; tauroursodeoxycholate; prostaglandin a2; prostaglandin e3; umbelliferone; 7-hydroxy-2h-1-benzopyran-2-one; l-histidine; hypoxanthine; iodide; l-iduronate; idp c10h11n4o11p2; l-isoleucine; imp c10h11n4o8p; indole 3 acetate c10h8no2; keratan sulfate i; (r)-lactate; l-cystine; leukotriene b4(1-); leukotriene c4 er; leucylleucine; limnen c; l-kynurenine; Linoleic Acid.
Boundary reactions, extracellular space, both ways: maltopentaose; l-methionine; n-acetyl-beta-d-glucosaminyl-1,2-alpha-d-mannosyl-1,3-(n-acetyl-beta-d-glucosaminyl-1,2-alpha-d-mannosyl-1,6)-(n-acetyl-beta-d-glucosaminyl-1,4)-beta-d-mannosyl-1,4-n-acetyl-beta-d-glucosaminyl-r; nicotinamide; naphthalene; o2; 9-o-acetylated gd3; 9-o-acetylated gt3; hydroxide ion ho; naphthalene epoxide; oxalate; 1-alkyl 2-acteylglycerol 3-phosphocholine; peptidyl-l-lysine; perillyl alcohol; phenylacetylglycine; phytanic acid; l-prolinylglycine; prostaglandin-b1; 5-phospho-alpha-d-ribose 1-diphosphate; ubiquinone-10; all-trans-retinol; retinoate; d-ribose; riboflavin c17h20n4o6; de-fuc form of pa6; (s)-3-sulfonatolactate(2-); spermidine; spermine c10h30n4; triglyceride; thiocyanate; thiamin monophosphate; thiamin triphosphate c12h16n4o10p3s; l-threonine; thymine c5h6n2o2; l-thyroxine; tolbutamide c; triiodothyronine; l-tryptophan; ump c9h11n2o9p; uracil; urate c5h4n4o3; Uridine 5'-triphosphate; l-valine; calciol; (+)-vitamin d3; cholesterol ester; choline c5h14no; cholate c; 1-timnodnoyl-cholesterol, cholesterol-ester (20:5, delta 5,8,11,14,17); 1-gamma-linolenoyl-cholesterol, cholesterol-ester (18:3, delta 6, 9, 12); 17alpha-hydroxyprogesterone; 5alpha-androstane-3,17-dione; androst-4-ene-3,17-dione; n(1)-acetylspermidine; 2-hydroxyestradiol-17beta; 5-s-glutathionyl-dopamine; 21-hydroxyallopregnanolone; (+-)-5-hydroxy-6e,8z,11z,14z,17z-eicosapentaenoic acid; 18r-hydroxy-5z,8z,11z,14z,16e-eicosapentaenoic acid; n-acetyl-d-galactosamine; hdl (high-density lipoprotein); hdl-remnant (high-density lipoprotein); pregnenolone sulfate; 7z,10z-hexadecadienoic acid; 3-hydroxy butyryl carnitine; 3-hydroxydodecanoylcarnitine; 3-hydroxydecanoylcarnitine; 3-hydroxyhexadecanoylcarnitine; 3-hydroxy-tetradecanoyl carnitine; tiglyl carnitine; (e)-2-methylbut-2-enoyl carnitin; isovaleryl carnitine; (z,z,z)-7,10,13-hexadecatrienoic acid; trans-delta-2-heptadecanoic acid; trans,cis,cis-2,11,14-eicosatrienoic acid.

Subsystem: EXTRACELLULAR EXCHANGE